Carbon metabolism - Bibersteinia trehalosi USDA-ARS-USMARC-190
KEGG pathway btra01200
Organism: Bibersteinia trehalosi USDA-ARS-USMARC-190 (Prokaryotes > Bacteria > other Gammaproteobacteria > Bibersteinia)
Projected from a reference pathway through KEGG orthologs, so not all of it need apply to this organism.
Class: Pathway map

Pentose phosphate pathway (Pentose phosphate cycle) (module M00004, complete in this genome):
1) beta-D-Glucose 6-phosphate => D-Glucono-1,5-lactone 6-phosphate. beta-D-Glucose 6-phosphate + NADP+ <=> D-Glucono-1,5-lactone 6-phosphate + NADPH + H+ (R02736, EC 1.1.1.363, 1.1.1.49). Catalysed by glucose-6-phosphate 1-dehydrogenase: F544_6300. Alternatively: beta-D-Glucose 6-phosphate + NAD+ <=> D-Glucono-1,5-lactone 6-phosphate + NADH + H+ (R10907, EC 1.1.1.363). Catalysed by glucose-6-phosphate 1-dehydrogenase: F544_6300.
2) D-Glucono-1,5-lactone 6-phosphate => 6-Phospho-D-gluconate. D-Glucono-1,5-lactone 6-phosphate + H2O <=> 6-Phospho-D-gluconate (R02035, EC 3.1.1.31). Catalysed by 6-phosphogluconolactonase: F544_6290.
3) 6-Phospho-D-gluconate => D-Ribulose 5-phosphate. 6-Phospho-D-gluconate + NADP+ <=> D-Ribulose 5-phosphate + CO2 + NADPH + H+ (R01528, EC 1.1.1.44). Catalysed by 6-phosphogluconate dehydrogenase: F544_6270. Alternatively: 6-Phospho-D-gluconate + NAD+ <=> D-Ribulose 5-phosphate + CO2 + NADH + H+ (R10221, EC 1.1.1.343). Catalysed by 6-phosphogluconate dehydrogenase: F544_6270.
4) D-Ribulose 5-phosphate <=> D-Xylulose 5-phosphate (R01529, EC 5.1.3.1). Catalysed by ribulose-phosphate 3-epimerase: F544_17370.
5) From the product of step 3: D-Ribulose 5-phosphate <=> D-Ribose 5-phosphate. D-Ribose 5-phosphate <=> D-Ribulose 5-phosphate (R01056, EC 5.3.1.6). Catalysed by ribose 5-phosphate isomerase A: F544_4230.
6) D-Ribose 5-phosphate + D-Xylulose 5-phosphate <=> Sedoheptulose 7-phosphate + D-Glyceraldehyde 3-phosphate. Sedoheptulose 7-phosphate + D-Glyceraldehyde 3-phosphate <=> D-Ribose 5-phosphate + D-Xylulose 5-phosphate (R01641, EC 2.2.1.1). Catalysed by transketolase: F544_15470.
7) Sedoheptulose 7-phosphate + D-Glyceraldehyde 3-phosphate <=> D-Erythrose 4-phosphate + D-Fructose 6-phosphate (R08575, EC 2.2.1.2). Catalysed by transaldolase: F544_4160.
8) D-Erythrose 4-phosphate + D-Xylulose 5-phosphate <=> D-Fructose 6-phosphate + D-Glyceraldehyde 3-phosphate. D-Fructose 6-phosphate + D-Glyceraldehyde 3-phosphate <=> D-Erythrose 4-phosphate + D-Xylulose 5-phosphate (R01067, EC 2.2.1.1). Catalysed by transketolase: F544_15470.
9) D-Fructose 6-phosphate <=> alpha-D-Glucose 6-phosphate. alpha-D-Glucose 6-phosphate <=> D-Fructose 6-phosphate (R13199, EC 5.3.1.9). Catalysed by glucose-6-phosphate isomerase: F544_17720.
10) alpha-D-Glucose 6-phosphate <=> beta-D-Glucose 6-phosphate (R02739, EC 5.3.1.9). Catalysed by glucose-6-phosphate isomerase: F544_17720.

Citrate cycle (TCA cycle, Krebs cycle) (module M00009, complete in this genome):
1) Acetyl-CoA + Oxaloacetate <=> Citrate. Citrate + CoA <=> Acetyl-CoA + H2O + Oxaloacetate (R00351, EC 2.3.3.1). Catalysed by citrate synthase: F544_13170.
2) Citrate => Isocitrate. Citrate <=> cis-Aconitate + H2O (R01325, EC 4.2.1.3). Catalysed by aconitate hydratase 2 / 2-methylisocitrate dehydratase: F544_13180. Then: Isocitrate <=> cis-Aconitate + H2O (R01900, EC 4.2.1.3). Catalysed by aconitate hydratase 2 / 2-methylisocitrate dehydratase: F544_13180. Alternatively: Citrate <=> Isocitrate (R01324, EC 4.2.1.3). Catalysed by aconitate hydratase 2 / 2-methylisocitrate dehydratase: F544_13180.
3) Isocitrate => 2-Oxoglutarate. Isocitrate + NADP+ <=> Oxalosuccinate + NADPH + H+ (R01899, EC 1.1.1.42). Catalysed by isocitrate dehydrogenase: F544_13190. Then: Oxalosuccinate <=> 2-Oxoglutarate + CO2 (R00268, EC 1.1.1.42). Catalysed by isocitrate dehydrogenase: F544_13190. Alternatively: Isocitrate + NADP+ <=> 2-Oxoglutarate + CO2 + NADPH + H+ (R00267, EC 1.1.1.42). Catalysed by isocitrate dehydrogenase: F544_13190.
4) 2-Oxoglutarate + Enzyme N6-(lipoyl)lysine => [Dihydrolipoyllysine-residue succinyltransferase] S-succinyldihydrolipoyllysine. 2-Oxoglutarate + Thiamin diphosphate <=> 3-Carboxy-1-hydroxypropyl-ThPP + CO2 (R00621, EC 1.2.4.2). Catalysed by 2-oxoglutarate dehydrogenase E1 component: F544_13550. Then: 3-Carboxy-1-hydroxypropyl-ThPP + Enzyme N6-(lipoyl)lysine <=> [Dihydrolipoyllysine-residue succinyltransferase] S-succinyldihydrolipoyllysine + Thiamin diphosphate (R03316, EC 1.2.4.2). Catalysed by 2-oxoglutarate dehydrogenase E1 component: F544_13550. Alternatively: 2-Oxoglutarate + Enzyme N6-(lipoyl)lysine <=> [Dihydrolipoyllysine-residue succinyltransferase] S-succinyldihydrolipoyllysine + CO2 (R01700, EC 1.2.4.2). Catalysed by 2-oxoglutarate dehydrogenase E1 component: F544_13550.
5) [Dihydrolipoyllysine-residue succinyltransferase] S-succinyldihydrolipoyllysine => Succinyl-CoA + Enzyme N6-(dihydrolipoyl)lysine. Succinyl-CoA + Enzyme N6-(dihydrolipoyl)lysine <=> CoA + [Dihydrolipoyllysine-residue succinyltransferase] S-succinyldihydrolipoyllysine (R02570, EC 2.3.1.61). Catalysed by 2-oxoglutarate dehydrogenase E2 component (dihydrolipoamide succinyltransferase): F544_13560.
6) Enzyme N6-(dihydrolipoyl)lysine => Enzyme N6-(lipoyl)lysine. Enzyme N6-(dihydrolipoyl)lysine + NAD+ <=> Enzyme N6-(lipoyl)lysine + NADH + H+ (R07618, EC 1.8.1.4). Catalysed by dihydrolipoyl dehydrogenase: F544_11730.
7) Succinyl-CoA <=> Succinate. ATP + Succinate + CoA <=> ADP + Orthophosphate + Succinyl-CoA (R00405, EC 6.2.1.5). Catalysed by succinyl-CoA synthetase alpha subunit: F544_6410; succinyl-CoA synthetase beta subunit: F544_6400.
8) Succinate <=> Fumarate. Quinone + Succinate <=> Hydroquinone + Fumarate (R02164, EC 1.3.5.1). Catalysed by succinate dehydrogenase flavoprotein subunit: F544_3860; succinate dehydrogenase iron-sulfur subunit: F544_3850; succinate dehydrogenase subunit C: F544_3840; succinate dehydrogenase subunit D: F544_3830.
9) Fumarate <=> (S)-Malate. (S)-Malate <=> Fumarate + H2O (R01082, EC 4.2.1.2). Catalysed by fumarate hydratase, class II: F544_22160.
10) (S)-Malate <=> Oxaloacetate. (S)-Malate + NAD+ <=> Oxaloacetate + NADH + H+ (R00342, EC 1.1.1.37). Catalysed by malate dehydrogenase: F544_7050.

Glycolysis, core module involving three-carbon compounds (module M00002, complete in this genome):
1) Glycerone phosphate <=> D-Glyceraldehyde 3-phosphate. D-Glyceraldehyde 3-phosphate <=> Glycerone phosphate (R01015, EC 5.3.1.1). Catalysed by triosephosphate isomerase (TIM): F544_20340.
2) D-Glyceraldehyde 3-phosphate <=> 3-Phospho-D-glyceroyl phosphate. D-Glyceraldehyde 3-phosphate + Orthophosphate + NAD+ <=> 3-Phospho-D-glyceroyl phosphate + NADH + H+ (R01061, EC 1.2.1.12). Catalysed by glyceraldehyde 3-phosphate dehydrogenase (phosphorylating): F544_13780.
3) 3-Phospho-D-glyceroyl phosphate <=> 3-Phospho-D-glycerate. ATP + 3-Phospho-D-glycerate <=> ADP + 3-Phospho-D-glyceroyl phosphate (R01512, EC 2.7.2.3). Catalysed by phosphoglycerate kinase: F544_7970.
4) 3-Phospho-D-glycerate <=> 2-Phospho-D-glycerate. 2-Phospho-D-glycerate <=> 3-Phospho-D-glycerate (R01518, EC 5.4.2.11). Catalysed by 2,3-bisphosphoglycerate-dependent phosphoglycerate mutase: F544_9490.
5) 2-Phospho-D-glycerate <=> Phosphoenolpyruvate. 2-Phospho-D-glycerate <=> Phosphoenolpyruvate + H2O (R00658, EC 4.2.1.11). Catalysed by enolase 1/2/3: F544_15190.
6) Phosphoenolpyruvate => Pyruvate. ATP + Pyruvate <=> ADP + Phosphoenolpyruvate (R00200, EC 2.7.1.40). Catalysed by pyruvate kinase: F544_15580.

Serine biosynthesis, glycerate-3P => serine (module M00020, complete in this genome):
1) 3-Phospho-D-glycerate => 3-Phosphonooxypyruvate. 3-Phospho-D-glycerate + NAD+ <=> 3-Phosphonooxypyruvate + NADH + H+ (R01513, EC 1.1.1.95). Catalysed by D-3-phosphoglycerate dehydrogenase / 2-oxoglutarate reductase: F544_4220.
2) 3-Phosphonooxypyruvate => O-Phospho-L-serine. O-Phospho-L-serine + 2-Oxoglutarate <=> 3-Phosphonooxypyruvate + L-Glutamate (R04173, EC 2.6.1.52). Catalysed by phosphoserine aminotransferase: F544_11410.
3) O-Phospho-L-serine => L-Serine. O-Phospho-L-serine + H2O <=> L-Serine + Orthophosphate (R00582, EC 3.1.3.3). Catalysed by phosphoserine phosphatase: F544_18400.

Cysteine biosynthesis, serine => cysteine (module M00021, complete in this genome):
1) L-Serine => O-Acetyl-L-serine. L-Serine + Acetyl-CoA <=> O-Acetyl-L-serine + CoA (R00586, EC 2.3.1.30). Catalysed by serine O-acetyltransferase: F544_5420.
2) O-Acetyl-L-serine + Hydrogen sulfide => L-Cysteine. O-Acetyl-L-serine + Hydrogen sulfide <=> L-Cysteine + Acetate (R00897, EC 2.5.1.47). Catalysed by cysteine synthase: F544_4530.

Phosphate acetyltransferase-acetate kinase pathway, acetyl-CoA => acetate (module M00579, complete in this genome):
1) Acetyl-CoA <=> Acetyl phosphate. Acetyl-CoA + Orthophosphate <=> CoA + Acetyl phosphate (R00230, EC 2.3.1.8). Catalysed by phosphate acetyltransferase: F544_11550.
2) Acetyl phosphate <=> Acetate. ATP + Acetate <=> ADP + Acetyl phosphate (R00315, EC 2.7.2.1). Catalysed by acetate kinase: F544_11560.

Reductive pentose phosphate cycle (Calvin cycle) (module M00165, partly present):
1) CO2 + D-Ribulose 1,5-bisphosphate => 3-Phospho-D-glycerate. Reaction R00024. No gene is listed for this step.
2) 3-Phospho-D-glycerate <=> 3-Phospho-D-glyceroyl phosphate. Reaction R01512 (F544_7970), as in step 3 of module M00002.
3) 3-Phospho-D-glyceroyl phosphate <=> D-Glyceraldehyde 3-phosphate. Reaction R01061 (F544_13780), as in step 2 of module M00002.
4) D-Glyceraldehyde 3-phosphate <=> Glycerone phosphate. Reaction R01015 (F544_20340), as in step 1 of module M00002.
5) D-Glyceraldehyde 3-phosphate + Glycerone phosphate <=> D-Fructose 1,6-bisphosphate. D-Fructose 1,6-bisphosphate <=> Glycerone phosphate + D-Glyceraldehyde 3-phosphate (R01068, EC 4.1.2.13). Catalysed by fructose-bisphosphate aldolase, class II: F544_7980.
6) D-Fructose 1,6-bisphosphate => D-Fructose 6-phosphate. D-Fructose 1,6-bisphosphate + H2O <=> D-Fructose 6-phosphate + Orthophosphate (R00762, EC 3.1.3.11). Catalysed by fructose-1,6-bisphosphatase II: F544_12620; fructose-1,6-bisphosphatase I: F544_5460.
7) D-Fructose 6-phosphate + D-Glyceraldehyde 3-phosphate <=> D-Erythrose 4-phosphate + D-Xylulose 5-phosphate. Reaction R01067 (F544_15470), as in step 8 of module M00004.
8) D-Erythrose 4-phosphate + Glycerone phosphate => Sedoheptulose 1,7-bisphosphate. Sedoheptulose 1,7-bisphosphate <=> Glycerone phosphate + D-Erythrose 4-phosphate (R01829, EC 4.1.2.13). Catalysed by fructose-bisphosphate aldolase, class II: F544_7980.
9) From the product of step 7: D-Erythrose 4-phosphate + D-Fructose 6-phosphate <=> Sedoheptulose 7-phosphate + D-Glyceraldehyde 3-phosphate. Reaction R08575 (F544_4160), as in step 7 of module M00004.
10) From the product of step 8: Sedoheptulose 1,7-bisphosphate => Sedoheptulose 7-phosphate. Reaction R01845. No gene is listed for this step.
11) Sedoheptulose 7-phosphate + D-Glyceraldehyde 3-phosphate <=> D-Ribose 5-phosphate + D-Xylulose 5-phosphate. Reaction R01641 (F544_15470), as in step 6 of module M00004.
12) D-Ribose 5-phosphate <=> D-Ribulose 5-phosphate. Reaction R01056 (F544_4230), as in step 5 of module M00004.
13) From the product of step 11: D-Xylulose 5-phosphate <=> D-Ribulose 5-phosphate. Reaction R01529 (F544_17370), as in step 4 of module M00004.
14) D-Ribulose 5-phosphate => D-Ribulose 1,5-bisphosphate. Reaction R01523. No gene is listed for this step.

Formaldehyde assimilation, serine pathway (module M00346, partly present):
1) Glycine => L-Serine. 5,10-Methylenetetrahydrofolate + Glycine + H2O <=> Tetrahydrofolate + L-Serine (R00945, EC 2.1.2.1). Catalysed by glycine hydroxymethyltransferase: F544_12790.
2) L-Serine => Hydroxypyruvate. Reaction R00588. No gene is listed for this step.
3) Hydroxypyruvate => D-Glycerate. D-Glycerate + NAD+ <=> Hydroxypyruvate + NADH + H+ (R01388, EC 1.1.1.29). Catalysed by glycerate dehydrogenase: F544_16710.
4) D-Glycerate => 2-Phospho-D-glycerate. Reaction R08572. No gene is listed for this step.
5) 2-Phospho-D-glycerate <=> Phosphoenolpyruvate. Reaction R00658 (F544_15190), as in step 5 of module M00002.
6) Phosphoenolpyruvate => Oxaloacetate. Orthophosphate + Oxaloacetate <=> H2O + Phosphoenolpyruvate + CO2 (R00345, EC 4.1.1.31). Catalysed by phosphoenolpyruvate carboxylase: F544_13710.
7) Oxaloacetate <=> (S)-Malate. Reaction R00342 (F544_7050), as in step 10 of module M00009.
8) (S)-Malate => L-Malyl-CoA. Reaction R01256. No gene is listed for this step.
9) L-Malyl-CoA <=> Glyoxylate. Reaction R00473. No gene is listed for this step.
10) Glyoxylate => Glycine. Reaction R00588. No gene is listed for this step.

Further reactions:
  Acetyl-CoA => Malonyl-CoA. ATP + Acetyl-CoA + HCO3- <=> ADP + Orthophosphate + Malonyl-CoA (R00742, EC 6.4.1.2). Catalysed by acetyl-CoA carboxylase, biotin carboxylase subunit: F544_4820; acetyl-CoA carboxylase carboxyl transferase subunit alpha: F544_21790; acetyl-CoA carboxylase carboxyl transferase subunit beta: F544_10410; acetyl-CoA carboxylase biotin carboxyl carrier protein: F544_3180, F544_4810.
  3-Hydroxypropionyl-CoA => Propenoyl-CoA. 3-Hydroxypropionyl-CoA <=> Propenoyl-CoA + H2O (R03045, EC 4.2.1.17). Catalysed by 3-hydroxyacyl-CoA dehydrogenase / enoyl-CoA hydratase / 3-hydroxybutyryl-CoA epimerase: F544_9940.
  Crotonoyl-CoA <=> (S)-3-Hydroxybutanoyl-CoA. (S)-3-Hydroxybutanoyl-CoA <=> Crotonoyl-CoA + H2O (R03026, EC 4.2.1.17). Catalysed by 3-hydroxyacyl-CoA dehydrogenase / enoyl-CoA hydratase / 3-hydroxybutyryl-CoA epimerase: F544_9940.
  (S)-3-Hydroxybutanoyl-CoA <=> Acetoacetyl-CoA. (S)-3-Hydroxybutanoyl-CoA + NAD+ <=> Acetoacetyl-CoA + NADH + H+ (R01975, EC 1.1.1.35). Catalysed by 3-hydroxyacyl-CoA dehydrogenase / enoyl-CoA hydratase / 3-hydroxybutyryl-CoA epimerase: F544_9940.
  Acetoacetyl-CoA <=> Acetyl-CoA. 2 Acetyl-CoA <=> CoA + Acetoacetyl-CoA (R00238, EC 2.3.1.9). Catalysed by acetyl-CoA C-acetyltransferase: F544_8950.
  D-Fructose 6-phosphate => D-Fructose 1,6-bisphosphate. ATP + D-Fructose 6-phosphate <=> ADP + D-Fructose 1,6-bisphosphate (R00756, EC 2.7.1.11). Catalysed by 6-phosphofructokinase 1: F544_8400.
  Glycine => Ammonia. Glycine + Tetrahydrofolate + NAD+ <=> 5,10-Methylenetetrahydrofolate + Ammonia + CO2 + NADH + H+ (R01221, EC 1.4.1.27). Catalysed by dihydrolipoyl dehydrogenase: F544_11730.
  10-Formyltetrahydrofolate => 5,10-Methenyltetrahydrofolate. 5,10-Methenyltetrahydrofolate + H2O <=> 10-Formyltetrahydrofolate + H+ (R01655, EC 3.5.4.9). Catalysed by methylenetetrahydrofolate dehydrogenase (NADP+) / methenyltetrahydrofolate cyclohydrolase: F544_10580.
  5,10-Methenyltetrahydrofolate => 5,10-Methylenetetrahydrofolate. 5,10-Methylenetetrahydrofolate + NADP+ <=> 5,10-Methenyltetrahydrofolate + NADPH (R01220, EC 1.5.1.5). Catalysed by methylenetetrahydrofolate dehydrogenase (NADP+) / methenyltetrahydrofolate cyclohydrolase: F544_10580.
  5,10-Methylenetetrahydrofolate => 5-Methyltetrahydrofolate. 5-Methyltetrahydrofolate + NAD+ <=> 5,10-Methylenetetrahydrofolate + NADH + H+ (R07168, EC 1.5.1.54). Catalysed by methylenetetrahydrofolate reductase (NADH): F544_13280.
  3-Oxopropanoate => Acetyl-CoA. 3-Oxopropanoate + CoA + NAD+ <=> Acetyl-CoA + CO2 + NADH + H+ (R00705, EC 1.2.1.18, 1.2.1.27). Catalysed by malonate-semialdehyde dehydrogenase (acetylating) / methylmalonate-semialdehyde dehydrogenase: F544_22920.
  3-Oxopropanoate => Acetyl-CoA. 3-Oxopropanoate + CoA + NADP+ <=> Acetyl-CoA + CO2 + NADPH + H+ (R00706, EC 1.2.1.18). Catalysed by malonate-semialdehyde dehydrogenase (acetylating) / methylmalonate-semialdehyde dehydrogenase: F544_22920.
  Oxaloacetate => Phosphoenolpyruvate. ATP + Oxaloacetate <=> ADP + Phosphoenolpyruvate + CO2 (R00341, EC 4.1.1.49). Catalysed by phosphoenolpyruvate carboxykinase (ATP): F544_11780.
  (S)-Malate <=> Pyruvate + CO2. (S)-Malate + NADP+ <=> Pyruvate + CO2 + NADPH + H+ (R00216, EC 1.1.1.40). Catalysed by malate dehydrogenase (oxaloacetate-decarboxylating)(NADP+): F544_12400.
  Dihydrolipoylprotein => Lipoylprotein. Dihydrolipoylprotein + NAD+ <=> Lipoylprotein + NADH + H+ (R03815, EC 1.8.1.4). Catalysed by dihydrolipoyl dehydrogenase: F544_11730.
  D-Ribose 5-phosphate <=> 5-Phospho-alpha-D-ribose 1-diphosphate. ATP + D-Ribose 5-phosphate <=> AMP + 5-Phospho-alpha-D-ribose 1-diphosphate (R01049, EC 2.7.6.1). Catalysed by ribose-phosphate pyrophosphokinase: F544_10330.
  (Z)-But-2-ene-1,2,3-tricarboxylate <=> (2S,3R)-3-Hydroxybutane-1,2,3-tricarboxylate. (2S,3R)-3-Hydroxybutane-1,2,3-tricarboxylate <=> (Z)-But-2-ene-1,2,3-tricarboxylate + H2O (R04425, EC 4.2.1.99). Catalysed by aconitate hydratase 2 / 2-methylisocitrate dehydratase: F544_13180.
  Pyruvate => Acetyl-CoA. Pyruvate + CoA + NAD+ <=> Acetyl-CoA + CO2 + NADH + H+ (R00209, EC 1.2.1.104). Catalysed by pyruvate dehydrogenase E1 component: F544_11750; dihydrolipoyl dehydrogenase: F544_11730; pyruvate dehydrogenase E2 component (dihydrolipoyllysine-residue acetyltransferase): F544_11740.
  2-Oxoglutarate => Succinyl-CoA. 2-Oxoglutarate + CoA + NAD+ <=> Succinyl-CoA + CO2 + NADH + H+ (R08549, EC 1.2.1.105). Catalysed by 2-oxoglutarate dehydrogenase E1 component: F544_13550; dihydrolipoyl dehydrogenase: F544_11730; 2-oxoglutarate dehydrogenase E2 component (dihydrolipoamide succinyltransferase): F544_13560.
  alpha-D-Glucose 6-phosphate <=> beta-D-Fructose 6-phosphate (R02740, EC 5.3.1.9). Catalysed by glucose-6-phosphate isomerase: F544_17720.
  L-Serine => Ammonia + Pyruvate. L-Serine <=> Pyruvate + Ammonia (R00220, EC 4.3.1.17, 4.3.1.19). Catalysed by L-serine dehydratase: F544_13530; threonine dehydratase: F544_18790.
  Formate => CO2. Formate + NAD+ <=> H+ + CO2 + NADH (R00519, EC 1.17.1.9). Catalysed by formate dehydrogenase major subunit: F544_10890, F544_10900; formate dehydrogenase iron-sulfur subunit: F544_10880; formate dehydrogenase subunit gamma: F544_10870.
  D-Gluconic acid => 6-Phospho-D-gluconate. ATP + D-Gluconic acid <=> ADP + 6-Phospho-D-gluconate (R01737, EC 2.7.1.12). Catalysed by gluconokinase: F544_1330.
  Formaldehyde => Formate. S-Formylglutathione + H2O <=> Formate + Glutathione (R00527, EC 3.1.2.12). Catalysed by S-formylglutathione hydrolase: F544_2000.

Modules complete in this genome:
  Serine biosynthesis, glycerate-3P => serine (M00020)
  Cysteine biosynthesis, serine => cysteine (M00021)
  Citrate cycle, first carbon oxidation, oxaloacetate => 2-oxoglutarate (M00010)
  Citrate cycle, second carbon oxidation, 2-oxoglutarate => oxaloacetate (M00011)
  Glycolysis, core module involving three-carbon compounds (M00002)
  Pentose phosphate pathway (Pentose phosphate cycle) (M00004)
  PRPP biosynthesis, ribose-5P => PRPP (M00005)
  Pentose phosphate pathway, oxidative phase, glucose-6P => ribulose-5P (M00006)
  Pentose phosphate pathway, non-oxidative phase, fructose-6P => ribose-5P (M00007)
  Citrate cycle (TCA cycle, Krebs cycle) (M00009)
  Phosphate acetyltransferase-acetate kinase pathway, acetyl-CoA => acetate (M00579)
  CAM (Crassulacean acid metabolism), dark (M00168)
  Pyruvate oxidation, pyruvate => acetyl-CoA (M00307)
